Steroid metabolism in Escherichia coli KTE214
Subsystem of AGORA2 Escherichia coli KTE214, a genome-scale metabolic model of Escherichia coli KTE214, version 2.01. It holds 3 reactions and 5 genes.

1. 3alpha,7alpha,24-trihydroxy-5beta-cholestanoyl-CoA oxidoreductase (NAD) (CE5166OR)
   25(S)-trihydroxycoprostanoyl-CoA + Nicotinamide adenine dinucleotide ⇌ 3a,7a-Dihydroxy-5b-24-oxocholestanoyl-CoA + proton + Nicotinamide adenine dinucleotide - reduced  (cytosol)
   Genes: A173_RS23395 or A173_RS07280

2. 11-Deoxycorticosterone ketol-isomerase (DOCTNKI)
   11-deoxycorticosterone ⇌ 20-Hydroxy-3-oxopregn-4-en-21-al  (cytosol)
   Genes: WP_000724179.1 or A173_RS05390

3. Steryl-Sulfatase (STS1), EC 3.1.6.2
   3beta-hydroxyandrost-5-en-17-one 3-sulfate(1-) + Water → 3beta-hydroxyandrost-5-en-17-one + proton + sulfate  (cytosol)
   Genes: A173_RS00380